Pathway: Phenylalanine metabolism - Salmonella enterica subsp. enterica serovar Typhimurium 138736
KEGG pathway seni00360
Organism: Salmonella enterica subsp. enterica serovar Typhimurium 138736 (Prokaryotes > Bacteria > Enterobacteria > Salmonella)
Projected from a reference pathway through KEGG orthologs, so not all of it need apply to this organism.
Class: Metabolism > Amino acid metabolism

[Reactions]
* Phenylpyruvate <=> L-Phenylalanine. L-Phenylalanine + 2-Oxoglutarate <=> Phenylpyruvate + L-Glutamate (R00694, EC 2.6.1.1, 2.6.1.57, 2.6.1.9). Catalysed by aspartate aminotransferase: CY43_05100; histidinol-phosphate aminotransferase: CY43_11180; aromatic-amino-acid transaminase: CY43_22180.
* D-Phenylalanine => Phenylpyruvate. D-Phenylalanine + H2O + Quinone <=> Phenylpyruvate + Ammonia + Hydroquinone (R01374, EC 1.4.5.1). Catalysed by D-amino-acid dehydrogenase: CY43_09210.
* Phenylacetaldehyde <=> Phenylacetic acid. Phenylacetaldehyde + NAD+ + H2O <=> Phenylacetic acid + NADH + H+ (R02536, EC 1.2.1.39). Catalysed by phenylacetaldehyde dehydrogenase: CY43_16310.
* L-Phenylalanine => N-Acetyl-L-phenylalanine. Acetyl-CoA + L-Phenylalanine <=> CoA + N-Acetyl-L-phenylalanine (R00693, EC 2.3.1.53). Catalysed by L-phenylalanine/L-methionine N-acetyltransferase: CY43_18415.
* L-Phenylalanine => 2-Phenylacetamide. L-Phenylalanine + Oxygen <=> 2-Phenylacetamide + CO2 (R00698, EC 1.11.1.21). Catalysed by catalase-peroxidase: CY43_21470.

[Compounds on the reference map, across all species]
Pyruvate; Acetyl-CoA; Succinate; L-Phenylalanine; L-Tyrosine; Acetaldehyde; Succinyl-CoA; Fumarate; Phenylpyruvate; trans-Cinnamate; Benzoyl-CoA; Phenylacetyl-CoA; 2-Hydroxy-2,4-pentadienoate; Phenylacetaldehyde; 4-Hydroxyphenylacetate; 3-(2-Hydroxyphenyl)propanoate; trans-2-Hydroxycinnamate; alpha-Oxo-benzeneacetic acid; 3-Oxoadipyl-CoA; D-Phenylalanine; 2-Phenylacetamide; 2-Hydroxy-3-phenylpropenoate; N-Acetyl-L-phenylalanine; 4-Hydroxy-2-oxopentanoate; 3-(2,3-Dihydroxyphenyl)propanoate; Phenylacetylglutamine; 2-Hydroxy-6-oxonona-2,4-diene-1,9-dioate; Phenethylamine; 3-Hydroxyphenylacetate; Phenylacetylglycine; Phenyllactate; Phenylpropanoate; 2-Hydroxyphenylacetate; Phenylethyl alcohol; 2,6-Dihydroxyphenylacetate; Phenylacetic acid; 3-(3-Hydroxyphenyl)propanoic acid; cis-3-(Carboxy-ethyl)-3,5-cyclo-hexadiene-1,2-diol; trans-3-Hydroxycinnamate; cis-3-(3-Carboxyethenyl)-3,5-cyclohexadiene-1,2-diol; trans-2,3-Dihydroxycinnamate; 2-Hydroxy-6-ketononatrienedioate; 5-Carboxy-2-pentenoyl-CoA; (3S)-3-Hydroxyadipyl-CoA; Phenylglyoxylyl-CoA; 3-Oxo-5,6-dehydrosuberyl-CoA; 3-Oxo-5,6-dehydrosuberyl-CoA semialdehyde; 2-Oxepin-2(3H)-ylideneacetyl-CoA; 2-(1,2-Epoxy-1,2-dihydrophenyl)acetyl-CoA; Polyporic acid

[Related pathways]
* Glycolysis / Gluconeogenesis; Citrate cycle (TCA cycle); Tyrosine metabolism; Benzoate degradation; Phenylalanine, tyrosine and tryptophan biosynthesis; Styrene degradation
